Model Exported from COBRA Toolbox (jensenlab/BacterAI): Valine, leucine and isoleucine degradation
Organism: an organism or community that the file does not name
3 reactions and 1 gene.
The model file names no subsystems; reactions are grouped by the subsystem or pathway that their identifiers have in BiGG, VMH, KEGG or MetaCyc, so a group may be only a fragment of its pathway.

reaction | equation | compartment | EC | gene rule | PMID
R01090: L-Leucine:2-oxoglutarate aminotransferase | L-Glutamate + 4-Methyl-2-oxopentanoate ⇌ 2-Oxoglutarate + L-Leucine | cytosol | 2.6.1.42 | SMU_1203 | -
R01214: L-Valine:2-oxoglutarate aminotransferase | L-Glutamate + 3-Methyl-2-oxobutanoate ⇌ 2-Oxoglutarate + L-Valine | cytosol | 2.6.1.42 | SMU_1203 | -
R02199: L-Isoleucine:2-oxoglutarate aminotransferase | L-Glutamate + (S)-3-Methyl-2-oxopentanoate ⇌ 2-Oxoglutarate + L-Isoleucine | cytosol | 2.6.1.42 | SMU_1203 | -